Pathway: Alanine, aspartate and glutamate metabolism - Pseudomonas putida HB3267
KEGG pathway ppuh00250
Organism: Pseudomonas putida HB3267 (Prokaryotes > Bacteria > other Gammaproteobacteria > Pseudomonas)
The steps and any description are KEGG's general ones. This genome's genes are matched to them by orthology.
Class: Metabolism > Amino acid metabolism

[GABA (gamma-Aminobutyrate) shunt (module M00027, partly present)]
(1) L-Glutamate => 4-Aminobutanoate. Reaction R00261. No gene is listed for this step.
(2) 4-Aminobutanoate <=> Succinate semialdehyde. 4-Aminobutanoate + 2-Oxoglutarate <=> Succinate semialdehyde + L-Glutamate (R01648, EC 2.6.1.19). Catalysed by 5-aminovalerate/4-aminobutyrate aminotransferase: B479_01500. Alternatively: 4-Aminobutanoate + Pyruvate <=> Succinate semialdehyde + L-Alanine (R10178, EC 2.6.1.96). Catalysed by 4-aminobutyrate---pyruvate transaminase: B479_13880.
(3) Succinate semialdehyde => Succinate. Succinate semialdehyde + NAD+ + H2O <=> Succinate + NADH + H+ (R00713, EC 1.2.1.16, 1.2.1.24). Catalysed by succinate-semialdehyde dehydrogenase / glutarate-semialdehyde dehydrogenase: gabD (B479_01495); succinate-semialdehyde dehydrogenase: B479_13530. Alternatively: Succinate semialdehyde + NADP+ + H2O <=> Succinate + NADPH + H+ (R00714, EC 1.2.1.16, 1.2.1.79). Catalysed by succinate-semialdehyde dehydrogenase / glutarate-semialdehyde dehydrogenase: gabD; succinate-semialdehyde dehydrogenase: B479_13530.

[Further reactions]
  L-Glutamate <=> Ammonia + 2-Oxoglutarate. L-Glutamate + NAD+ + H2O <=> 2-Oxoglutarate + Ammonia + NADH + H+ (R00243, EC 1.4.1.2). Catalysed by glutamate dehydrogenase: B479_08015.
  L-Glutamate <=> Ammonia + 2-Oxoglutarate. L-Glutamate + NADP+ + H2O <=> 2-Oxoglutarate + Ammonia + NADPH + H+ (R00248, EC 1.4.1.13, 1.4.1.4). Catalysed by glutamate dehydrogenase (NADP+): B479_03810; glutamate synthase (NADPH) large chain: gltB (B479_24850); glutamate synthase (NADPH) small chain: gltD (B479_24845).
  L-Glutamine + 2-Oxoglutarate => L-Glutamate. 2 L-Glutamate + NADP+ <=> L-Glutamine + 2-Oxoglutarate + NADPH + H+ (R00114, EC 1.4.1.13). Catalysed by glutamate synthase (NADPH) large chain: gltB; glutamate synthase (NADPH) small chain: gltD.
  L-Glutamate => L-Glutamine. ATP + L-Glutamate + Ammonia <=> ADP + Orthophosphate + L-Glutamine (R00253, EC 6.3.1.2). Catalysed by glutamine synthetase: B479_11380, B479_13545, B479_15670, B479_19335, B479_24710, B479_25445, B479_25455, B479_26230.
  L-Glutamine => Ammonia + L-Glutamate. L-Glutamine + H2O <=> L-Glutamate + Ammonia (R00256, EC 3.5.1.2, 3.5.1.38, 6.3.5.5). Catalysed by glutaminase: B479_10655; carbamoyl-phosphate synthase large subunit: carB (B479_22960); carbamoyl-phosphate synthase small subunit: B479_22965; glutamin-(asparagin-)ase: B479_09975.
  L-Glutamine => Carbamoyl phosphate. 2 ATP + L-Glutamine + HCO3- + H2O <=> 2 ADP + Orthophosphate + L-Glutamate + Carbamoyl phosphate (R00575, EC 6.3.5.5). Catalysed by carbamoyl-phosphate synthase large subunit: carB; carbamoyl-phosphate synthase small subunit: B479_22965.
  2-Oxoglutaramate => 2-Oxoglutarate. 2-Oxoglutaramate + H2O <=> 2-Oxoglutarate + Ammonia (R00269, EC 3.5.1.3). Catalysed by omega-amidase: B479_04795.
  L-Glutamine => D-Glucosamine 6-phosphate. L-Glutamine + D-Fructose 6-phosphate <=> L-Glutamate + D-Glucosamine 6-phosphate (R00768, EC 2.6.1.16). Catalysed by glutamine---fructose-6-phosphate transaminase (isomerizing): B479_00145.
  L-Glutamine => 5-Phosphoribosylamine. 5-Phosphoribosylamine + Diphosphate + L-Glutamate <=> L-Glutamine + 5-Phospho-alpha-D-ribose 1-diphosphate + H2O (R01072, EC 2.4.2.14). Catalysed by amidophosphoribosyltransferase: B479_07675.
  (S)-1-Pyrroline-5-carboxylate <=> L-Glutamate. (S)-1-Pyrroline-5-carboxylate + NAD+ + 2 H2O <=> L-Glutamate + NADH + H+ (R00707, EC 1.2.1.88). Catalysed by RHH-type transcriptional regulator, proline utilization regulon repressor / proline dehydrogenase / delta 1-pyrroline-5-carboxylate dehydrogenase: putA (B479_24180).
  (S)-1-Pyrroline-5-carboxylate <=> L-Glutamate. (S)-1-Pyrroline-5-carboxylate + NADP+ + 2 H2O <=> L-Glutamate + NADPH + H+ (R00708, EC 1.2.1.88). Catalysed by RHH-type transcriptional regulator, proline utilization regulon repressor / proline dehydrogenase / delta 1-pyrroline-5-carboxylate dehydrogenase: putA.
  L-Alanine <=> Pyruvate. L-Alanine + 2-Oxoglutarate <=> Pyruvate + L-Glutamate (R00258, EC 2.6.1.2). Catalysed by alanine-synthesizing transaminase: B479_07295.
  2-Oxosuccinamate => Oxaloacetate. 2-Oxosuccinamate + H2O <=> Oxaloacetate + Ammonia (R00348, EC 3.5.1.3). Catalysed by omega-amidase: B479_04795.
  L-Aspartate => Oxaloacetate. L-Aspartate + H2O + Oxygen <=> Oxaloacetate + Ammonia + Hydrogen peroxide (R00357, EC 1.4.3.16). Catalysed by L-aspartate oxidase: B479_21170.
  L-Asparagine => L-Aspartate. L-Asparagine + H2O <=> L-Aspartate + Ammonia (R00485, EC 3.5.1.1, 3.5.1.38). Catalysed by L-asparaginase: B479_02965, B479_20540; glutamin-(asparagin-)ase: B479_09975.
  L-Aspartate => Fumarate. L-Aspartate <=> Fumarate + Ammonia (R00490, EC 4.3.1.1). Catalysed by aspartate ammonia-lyase: aspA (B479_26425).
  L-Aspartate <=> L-Asparagine. ATP + L-Aspartate + L-Glutamine + H2O <=> AMP + Diphosphate + L-Asparagine + L-Glutamate (R00578, EC 6.3.5.4). Catalysed by asparagine synthase (glutamine-hydrolysing): B479_06750.
  L-Aspartate => N6-(1,2-Dicarboxyethyl)-AMP. GTP + IMP + L-Aspartate <=> GDP + Orthophosphate + N6-(1,2-Dicarboxyethyl)-AMP (R01135, EC 6.3.4.4). Catalysed by adenylosuccinate synthase: B479_23910.
  N6-(1,2-Dicarboxyethyl)-AMP => Fumarate. N6-(1,2-Dicarboxyethyl)-AMP <=> Fumarate + AMP (R01083, EC 4.3.2.2). Catalysed by adenylosuccinate lyase: B479_17045.
  L-Aspartate => N-Carbamoyl-L-aspartate. Carbamoyl phosphate + L-Aspartate <=> Orthophosphate + N-Carbamoyl-L-aspartate (R01397, EC 2.1.3.2). Catalysed by aspartate carbamoyltransferase catalytic subunit: pyrB (B479_24455).
  L-Aspartate => N-(L-Arginino)succinate. ATP + L-Citrulline + L-Aspartate <=> AMP + Diphosphate + N-(L-Arginino)succinate (R01954, EC 6.3.4.5). Catalysed by argininosuccinate synthase: B479_20885.
  N-(L-Arginino)succinate => Fumarate. N-(L-Arginino)succinate <=> Fumarate + L-Arginine (R01086, EC 4.3.2.1). Catalysed by argininosuccinate lyase: B479_01300.

[Compounds on the reference map, across all species]
Ammonia; Pyruvate; L-Glutamate; 2-Oxoglutarate; Oxaloacetate; L-Alanine; Succinate; L-Aspartate; L-Glutamine; Fumarate; L-Asparagine; Citrate; Carbamoyl phosphate; Succinate semialdehyde; 4-Aminobutanoate; D-Glucosamine 6-phosphate; D-Aspartate; N-Carbamoyl-L-aspartate; 2-Oxoglutaramate; N-Acetyl-L-aspartate; 2-Oxosuccinamate; 5-Phosphoribosylamine; N-(L-Arginino)succinate; N6-(1,2-Dicarboxyethyl)-AMP; (S)-1-Pyrroline-5-carboxylate; N-Acetylaspartylglutamate; beta-Citryl-L-glutamate; N-Acetylaspartylglutamylglutamate

[Related pathways]
  Glycolysis / Gluconeogenesis; Citrate cycle (TCA cycle); Arginine biosynthesis; Purine metabolism; Pyrimidine metabolism; Glycine, serine and threonine metabolism; Monobactam biosynthesis; Lysine biosynthesis; Arginine and proline metabolism; Histidine metabolism; beta-Alanine metabolism; Cyanoamino acid metabolism; D-Amino acid metabolism; Glutathione metabolism; Amino sugar and nucleotide sugar metabolism; Pyruvate metabolism; Glyoxylate and dicarboxylate metabolism; Butanoate metabolism; C5-Branched dibasic acid metabolism; Nicotinate and nicotinamide metabolism; Pantothenate and CoA biosynthesis; Porphyrin metabolism; Nitrogen metabolism
